One subsystem of AGORA2 Escherichia coli P0299917 5, a genome-scale metabolic model of Escherichia coli P0299917 5, version 2.01: 576 reactions and 104 genes.

reaction | equation | compartment | EC | gene rule | PMID
Demand for ATP, Cytosolic | ATP + H2O => ADP + H+ + phosphate | cytosol | - | - | -
DNA replication | => DNA replication | cytosol | - | ECP02999175_RS23230 and ECP02999175_RS06780 and ECP02999175_RS05940 and ECP02999175_RS19570 and unknown gene and ECP02999175_RS22505 and unknown gene and (ECP02999175_RS04755 or ECP02999175_RS0127915) and unknown gene and ECP02999175_RS06765 and ECP02999175_RS18390 and ECP02999175_RS09930 and ECP02999175_RS00215 and unknown genes and ECP02999175_RS06770 and ECP02999175_RS24660 and ECP02999175_RS09755 and ECP02999175_RS13890 and ECP02999175_RS05340 and ECP02999175_RS10005 and unknown genes | -
Protein biosynthesis | => Protein biosynthesis | cytosol | - | ECP02999175_RS16350 and ECP02999175_RS02280 and ECP02999175_RS05135 and ECP02999175_RS08955 and ECP02999175_RS02205 and ECP02999175_RS07105 and ECP02999175_RS06760 and ECP02999175_RS02295 and ECP02999175_RS02185 and ECP02999175_RS02175 and ECP02999175_RS13150 and ECP02999175_RS16750 and ECP02999175_RS02260 and (ECP02999175_RS24095 or ECP02999175_RS02270) and ECP02999175_RS02180 and ECP02999175_RS12225 and ECP02999175_RS21010 and ECP02999175_RS02230 and ECP02999175_RS02240 and ECP02999175_RS09760 and ECP02999175_RS12210 and ECP02999175_RS09250 and ECP02999175_RS02250 and ECP02999175_RS08740 and ECP02999175_RS05130 and ECP02999175_RS02255 and ECP02999175_RS07505 and ECP02999175_RS02170 and ECP02999175_RS25430 and ECP02999175_RS12660 and ECP02999175_RS02165 and ECP02999175_RS24735 and ECP02999175_RS02190 and ECP02999175_RS22495 and unknown gene and ECP02999175_RS0125525 and ECP02999175_RS02225 and ECP02999175_RS09145 and ECP02999175_RS0127945 and ECP02999175_RS03740 and ECP02999175_RS07500 and ECP02999175_RS04060 and ECP02999175_RS24640 and ECP02999175_RS02275 and ECP02999175_RS16355 and ECP02999175_RS02235 and ECP02999175_RS04070 and ECP02999175_RS08735 and ECP02999175_RS05125 and ECP02999175_RS02220 and ECP02999175_RS16360 and ECP02999175_RS20630 and ECP02999175_RS14430 and unknown gene and ECP02999175_RS07110 and unknown gene and ECP02999175_RS02215 and ECP02999175_RS02245 and ECP02999175_RS08950 and ECP02999175_RS02200 and ECP02999175_RS04065 and (ECP02999175_RS02325 or ECP02999175_RS30085) and ECP02999175_RS22985 and unknown gene and ECP02999175_RS16340 and ECP02999175_RS11895 and ECP02999175_RS16345 and ECP02999175_RS02285 and ECP02999175_RS09150 and ECP02999175_RS08535 and ECP02999175_RS02210 and ECP02999175_RS15625 and (ECP02999175_RS05335 or ECP02999175_RS24090) and (ECP02999175_RS04425 or ECP02999175_RS10850) and ECP02999175_RS02195 and ECP02999175_RS15570 and ECP02999175_RS19620 | -
RNA transcription | => RNA transcription | cytosol | - | ECP02999175_RS12390 and ECP02999175_RS09805 and ECP02999175_RS02290 and ECP02999175_RS09750 and ECP02999175_RS05115 and unknown gene and ECP02999175_RS05120 and ECP02999175_RS13450 and unknown gene and ECP02999175_RS12220 and ECP02999175_RS06755 and ECP02999175_RS09230 and unknown gene | -
Boundary reactions, cytosol, leaves the system: 4-Hydroxy-benzyl alcohol; 5-deoxyribose; 5-Methylthio-D-ribose; S-Adenosyl-4-methylthio-2-oxobutanoate; glycolaldehyde; Hydroquinone; Sodium; Biotin; 5-Deoxyadenosine; glycine betaine; KDO(2)-lipid IV(A) with laurate; [ThiS protein].
Boundary reactions, cytosol, both ways: 4,5-dihydroxy-2,3-pentanedione; Produced biomass; Peptidoglycan polymer (n-1 subunits); 5,6-Dimethylbenzimidazole; Sulfur; Thiocarboxy-[ThiS protein].
Boundary reactions, extracellular space, both ways: 1,5-Diaminopentane; 1-hydroxy S-ibuprofen; 1-hydroxy S-ibuprofen-glucuronide; 1-OH-midazolam-glucuronide; 1-OH-midazolam; 2-Dehydro-3-deoxy-D-gluconate; 2-Demethylmenaquinone 8; 2-hydroxy-atorvastatin-acid / ortho-hydroxy-atorvastatin acid; 2-hydroxy-atorvastatin-acyl-glucuronide; 2-hydroxy-atorvastatin-lactone / ortho-hydroxy-atorvastatin lactone; 2-hydroxy-atorvastatin-lactone-glucuronide; 2-hydroxy-S-ibuprofen; 2-hydroxy S-ibuprofen-glucuronide; 2-Hydroxyphenylacetate; 2-Oxobutanoate; 2-Hydroxycarbamazepine; 2-Hydroxy Carbamazepine Glucuronide; 2-Hydroxymetronidazole; 2-Hydroxymetronidazole Glucuronide; L-dopa; 3-hydroxy S-ibuprofen; 3-hydroxy S-ibuprofen-glucuronide; 3-methoxy-acetaminophen; 3-Hydroxycarbamazepine; 3-Hydroxy Carbamazepine Glucuronide; 3-Hydroxydesloratadine; 3-Hydroxydesloratadine Glucuronide; 3-Hydroxy N-Desethylamiodarone (3-Hydroxy_MDEA) (M8); 3-Hydroxy N-Desethylamiodarone Glucuronide (3-Hydroxy_MDEA_Glc) (M15); 3-Hydroxymorphinan; 3-Hydroxymorphinan O-Glucuronide; 4-Aminobutanoate; 4-Aminobenzoate; 4-Dehydroxytempol; 4-Dehydroxytempol 1-O-Glucuronide; 4-OH-midazolam-glucuronide; 4-Hydroxydiclofenac; 4-Hydroxydiclofenac Glucuronide; 4-Hydroxybenzyl Ketoprofen; 4-Hydroxybenzyl Ketoprofen Glucuronide; 4-Hydroxy Levamisole (M1); 4-Hydroxy Levamisole Glucuronide; 4-Hydroxymethamphetamine; 4-Hydroxymethamphetamine Glucuronide; 4-Hydroxypropanolol; 4-Hydroxypropranolol Glucuronide; 4-Hydroxytriazolam; 4-Hydroxy Triazolam Glucuronide; 4-Hydroxyvoriconazole; 4-Hydroxyvoriconazole Glucuronide; 4-OH-midazolam; 5-Aminosalicylic Acid (Mesalamine); 5-Fluorouracil; 5-Methyltetrahydrofolate; 5-Hydroxy-Sulfapyridine; 5-Hydroxy-Sulfapyridine-O-Glucuronide; 5-hydroxy-fluvastatin; 5-hydroxy-fluvastatin-glucuronide; 6-beta-OH-gliclazide; 6-beta-OH-gliclazide-glucuronide; 6-hydroxy-fluvastatin; 6-hydroxy-fluvastatin-glucuronide; 7-Aminoclonazepam; 7-beta-OH-gliclazide; 7-beta-OH-gliclazide-glucuronide; 7-Dehydrochenodeoxycholate; 3alpha,12alpha-Dihydroxy-7-oxo-5beta-cholanate; 7-hydroxy-Efavirenz; 7-hydroxy-Efavirenz Glucuronide; 8,14-Dihydroxyefavirenz; 8,14-Dihydroxyefavirenz Glucuronide; 8-hydroxy-Efavirenz; 8-hydroxy-Efavirenz Glucuronide; chenodeoxycholate; L-cysteate(1-); N-Hydroxylated Phenacetin; N-Hydroxylated Phenacetin Glucuronide; R-6-Hydroxywarfarin; R-6-Hydroxywarfarin Glucuronate; R-7-Hydroxywarfarin; R-7-Hydroxy Warfarin Glucuronate; R-8-Hydroxywarfarin; R-8-Hydroxywarfarin Glucuronate; S-4-Hydroxywarfarin; S-4-Hydroxywarfarin Glucuronate; S-6-Hydroxywarfarin; S-6-Hydroxywarfarin Glucuronate; Acetate; N-Acetyl-5-Aminosalicylic Acid; Acetyl 4-Aminobenzoylglycine; Acetyl 4-Aminobenzoylglycine Glucuronide; Acetaldehyde; N-acetyl-D-glucosamine; N-Acetylisoniazid; acetaminophen/ paracetamol; Acetaminophen Glucuronide; Acetaminophen glucuronide; Adenosine; Adenosylcobalamin; 2-Oxoglutarate; D-alanine; L-alanine; L-alanyl-L-aspartate; L-alanyl-L-glutamine; L-alanyl-L-glutamate; L-alanylglycine; L-alanyl-L-histidine; L-alanyl-L-leucine; L-alanyl-L-threonine; Allantoin; 4-Hydroxyalprazolam; 4-Hydroxyalprazolam Glucuronide; Alpha-Hydroxyalprazolam; Alpha-Hydroxyalprazolam Glucuronide; Desmethylalfentanil (AM14); Desmethylalfentanil Glucuronide (AM14 Glucuronide); AM1c (cyclosporine); AM1c-glucuronide (cyclosporine); N-(4-Hydroxyphenyl)Propanamide (AM5); N-(4-Hydroxyphenyl)Propanamide Glucuronide (AM5 Glucuronide); Desmethylnoralfentanil (AM6); Desmethylnoralfentanil Glucuronide (AM6 Glucuronide); Amiodarone; Carboxylamiodarone (M12); Carboxylamiodarone Glucuronide (M19); Amiodarone Glucuronide (M16); 4-Aminobenzoylglycine; 4-Aminobenzoylglycine Glucuronide; Oxidation Product Of M3 M6; Amantadine M6 Glucuronide; 7-Amino Nitrozepam; L-arabinose; Arbutin; L-arginine; L-asparagine; arsenite; arsenate; L-aspartate; atorvastatin-acid; atorvastatin-acyl-glucuronide / G2; atorvastatin-ether-glucuronide -G1; atorvastatin-lactone; atorvastatin-lactone-ether-glucuronide / G3; (Bis-(P-Hydroxyphenyl)-Pyridyl-2-Methane; Bis-(P-Hydroxy-Phenyl)-Pyridyl-2-Methane Glucuronide; BILR 355; BILR M10; BILR M12; BILR M14; BILR M15.
Boundary reactions, extracellular space, both ways: BILR M16; BILR M7; Bosentan; Bosentan Glucuronide; Biotin; butanesulfonate; benzoate; Benzoic Acid Glucuronide; Benzamide; calcium(2+); S-carboxy ibuprofen; S-carboxy ibuprofen glucuronide; Cob(I)alamin; Cob(II)alamin; Carbamazepine; Carbamazepine Glucuronide; Cadmium; CD6168; CD6168 Glucuronide; cellobiose; L-cysteinylglycine; Chloramphenicol; Chloramphenicol 3-Glucuronide; Choline; Cholate; Citrate; Chloride; Celecoxib; Carboxycelecoxib; Carboxycelecoxib Glucuronide; Celecoxib Glucuronide; Clopidogrel Carboxylic Acid; Clopidogrel Acyl-Beta-D-Glucuronide; Carbon dioxide; Co2+; L-Carnitine; cerivastatin-M1; cerivastatin-M23; cytosine; crotonobetaine; Cu2+; cerivastatin-M1-glucuronide; cerivastatin-M23-glucuronide; Cyanate; Cytidine; Clonazepam; Deaminated Amiodarone (M5); Deaminated Amiodarone Glucuronide (M14); 2-deoxyadenosine; Diclofenac; Diclofenac Acyl Glucuronide; Deoxycytidine; Di-N-Desethylamiodarone (DDEA); Di-N-Desethylamiodarone Glucuronide Conjugate (DDEA_Glc); Desmethylastemizole; Desmethylastemozole Glucuronide; Gemcitabine; 2,2-Difluorodeoxyuridine; Deoxyguanosine; 5,6-Dihydro-5-fluorouracil; 2,3-dihydroxicinnamic acid; 3-(2,3-Dihydroxyphenyl)propanoate; Digoxin; Digoxin 16-Glucuronide; Deoxyinosine; Deleobuvir; Deleobuvir Glucuronide; Dimethylamine; Dimethyl sulfide; Dimethyl sulfoxide; 5-O-Desmethyl Donepezil; 6-O-Desmethyldonepezil; Donepezil Metabolite M11; Donepezil Metabolite M12; Donepezil Metabolite M13; Donepezil Metabolite M14; Donepezil Metabolite M9; Etravarine Dihydroxylated (M4, M5, M6); Etravarine Dihydroxylated Glucuronide; Dihydroxyvoriconazole; Dihydroxyvoriconazole Glucuronide; Dopamine; 2-deoxy-D-ribose; Deoxyuridine; Dextrorphan; Dextrorphan O-Glucuronide; Efavirenz; Efavirenz Glucuronide; Eltrombopag; Eltrombopag Glucuronide (M2); Eltrombopag M3 (Glucuronide Conjugate); Eltrombopag M4 (Glucuronide Conjugate); Estradiol c; 17beta-estradiol 3-glucosiduronic acid; Estriol c; 16-Glucuronide-estriol; Estrone cytosol; estrone 3-glucosiduronic acid; Ethanolamine; ethanesulfonate; Ethanol; Ezetimibe; Ezetimibe Glucuronide; formaldehyde; 5-Fluorocytosine; Fe2+; Fe3+; Ferrichrome; Folate; Formate; D-Fructose; D-Fructuronate; L-Fucose 1-phosphate; Fumarate; fluvastatin; fluvstatin-glucuronide; des-isopropyl-dihydro-fluvastatin-tetranor; des-isopropyl-dihydro-fluvastatin-tetranor-glucuronide; D-Glucose 6-phosphate; D-Galactose; D-Galactarate; D-Galactonate; galactitol; D-Galacturonate; D-Glucosamine; gamma-butyrobetaine; glucuronide-conjugate of 3-methoxy-acetaminophen; D-glucose; D-gluconate; D-glucarate(2-); D-glucuronate; L-glutamine; Galantamine; Galantamine Glucuronide; L-glutamate; Glycine; Glycyl-L-asparagine; Glycyl-L-aspartate; glycine betaine; Glycerol; Glycerol 3-phosphate; glycolate; Gly-Cys; Glycyl-L-glutamine; Glycyl-L-glutamate; Glycylleucine; Glycyl-L-methionine; Glycylphenylalanine; Glycylproline; Glycyl-L-tyrosine.
Boundary reactions, extracellular space, both ways: Gemfibrozil; Gemfibrozil 1-O-Beta-Glucuronide; Gemfibrozil M1 (4-Ring Hydroxylated Metabolite); Gemfibrozil M2 (Benzyl Alcohol Metabolite); Gemfibrozil M3 (Benzoic Acid Metabolite); M3 Glucuronide; M2 Glucuronide; M1 Glucuronide; Guanosine; glucuronide-thiomethyl-acetaminophen conjugate; proton; Hydrogen; Water; Hexadecanoate (n-C16:0); hexanesulfonate; Hg2+; L-histidine; Hesperetin; Hesperetin 3,7-Diglucuronide; Hesperetin 3-O-Glucuronide (Aglycone Of Hesperidin); Hesperetin 3-O-Sulfate; Hesperetin 3-O-Glucuronide 7-Sulfate; Hesperetin 7-O-Glucuronide (Aglycone Of Hesperidin); Hesperetin 7-O-Sulfate; Hesperetin 7-O-Glucuronide 3-Sulfate; Hypoxanthine; ibuprofen-S; ibuprofen acyl glucuronide; L-Idonate; L-isoleucine; Indomethacin; Indomethacin Glucuronide; indole-3-acetate; Indole; Inosine; Indinavir; Indanyl Glucuronide M1; Isethionic acid; Isoniazid; Isosorbide 5-Mononitrate; Isosorbide 5-Mononitrate 2-Beta-D-Glucuronide; potassium; Ketoprofen (2-(3-Benzoylphenyl)Propionic Acid); Ketoprofen Glucuronide; D-lactate; L-lactate; Lactulose; Lactose; L-leucine; Losartan-E3174/ losartan-M6; Losartan; Losartan-N1-glucuronide; Losartan-M4 (glucuronide derivative); Losartan-N2-glucuronide / Losartan-M7; L-lysine; L-malate; Maltose; Maltohexaose; maltotriose; D-Mannose; D-Mannose 6-phosphate; mannotriose (beta-1,4); Midazolam; Midazolam Glucuronide; Midazolam-Glucuronide; Melibiose; methanol; D-Methionine; L-methionine; L-methionyl-L-alanine; L-methionine-R-sulfoxide; L-Methionine Sulfoxide; magnesium; Misonidazole; Misonidazole Glucuronide; Mn2+; D-Mannitol; 3-(n-Morpholino)Propanesulfonic Acid; Menaquinone 7; Menaquinone 8; Morphine; Morphine 3-Glucuronide; Morphine 6-Glucuronide; methanesulfonate; Metronidazole; Metronidazole Beta-D-Glucuronide; Sodium; Nicotinate; Nicotinamide; Nitrosochloramphenicol; Ammonium; NMN; Nitrite; Nitrate; Nisoldipine (M5); Nisoldipine (M5) Glucuronide; Norverapamil; Norverapamil Glucuronide; Nitrazepam, Benzalin, Neozepam; O2; octadecanoate (n-C18:0); O-Desmethylepigalantamine; O-Desmethylepigalantamine Glucuronide; O-Desmethylgalantamine; O-Desmethylgalantamine Glucuronide; Etravarine Monohydroxylated (M1, M2, M3); Etravarine Monohydroxylated Glucuronide (M7); P-Hydroxyphenobarbital; Phenobarbital O-Glucuronide; Ornithine; phenylacetate; Lead; p-Cresol; L-phenylalanine; Protoheme; p-hydroxyphenylpropionic acid; 3-(3-Hydroxyphenyl)Propionate Glucuronide; Phenacetin Glucuronide; hydrogenphosphate; Pimelate; (R)-Pantothenate; Propionate; Diphosphate; Phenylpropanoate; L-proline; Probenecid; Probenecid Acyl Beta-D-Glucuronide; Prontosil; Prontosil Glucuronide; Propranolol; Propranolol Glucuronide; Paroxetine Mi; Paroxetine Mii; Paroxetine Mii Glucuronide; Paroxetine Mi Glucuronide; Putrescine; pitavastatin; pitavastatin-glucuronide; pravastatin; pravastatin glucuronide; Pyridoxamine; Pyridoxal; Pyridoxine; Ubiquinone-8; R406; Lactam N-Glucuronide Of R406; R529; Glucuronide R529; R788 (Fostamatinib); Regorafenib.
Boundary reactions, extracellular space, both ways: regorafenib-N-ß-glucuronide; Repaglinide; Repaglinide Acyl-Beta-D-Glucuronide; D-ribose; Riboflavin; L-Rhamnose; SKF 104557 (N-Despropyl Ropinirole); SKF 104557 Carbamyl Glucuronide; SKF 96990; SKF 96990 Glucuronide; Hydroxy Ropinirole; SKF 89124 Glucuronide; rosuvastatin; rosuvastatin-glucuronide; Salicin; Sb-611855 (Intermediate Of M3); Sb_Y (Intermediate Of M4); D-glucitol; SCH 488128; SCH 57871; SCH 57871 Glucuronide; selenate; selenite; D-serine; L-serine; Nw 1689 (N-Dealkylated Safinamide); Nw 1689 Acyl Glucuronide; Sulfathiazole; Sulfathiazole Glucuronide; Siroheme; simvastatin-acyl-glucuronide; 2-Sulfamoylacetylphenol; 2-Sulfamoylacetylphenol Glucuronide; simvastatin dihydroxy acid form; SN-38; SN38 glucuronide; sulfate; Spermidine; Sulfinpyrazone; Sulfinpyrazone Glucuronide; Sulfinpyrazone Sulfone; Sulfinpyrazone Sulfone Glucuronide; Sitagliptin; Sitagliptin M3 (Ether Glucuronide Conjugate Of A Hydroxylated Derivative); Sitagliptin M4 (N-Carbomyl Glucuronide Conjugate); Succinate; Sucrose; sulfoacetate; D-Tagaturonate; N-(2-Methyl-3-Chlorophenyl)-Anthranilic Acid; Taurine; Troglitazone; Troglitazone Glucuronide; 5,6,7,8-Tetrahydrofolate; Thiamin; L-threonine; thiomethyl-sulphoxide-conjugate-acetaminophen; Thymidine; Tolfenamic Acid; Tolfenamic Acid 1A; Tolfenamic Acid 1B; Tolfenamic Acid 1X; Tolfenamic Acid 2; Tolfenamic Acid 2A; Tolfenamic Acid 3; Tolfenamic Acid 4; N-(2-Hydroxymethyl-3-Chlorophenyl)-Anthranilic Acid; N-(2-Hydroxymethyl-3-Chloro-4-Hydroxyphenyl)-Anthranilic Acid; N-(2-Formyl-3-Chlorophenyl) Anthranilic Acid; N-(2-Methyl-3- Chloro-4-Hydroxyphenyl)-Anthranilic Acid; Tolfenamic Acid M4A; N-(2-Methyl-3-Chloro-5-Hydroxyphenyl)-Anthranilic Acid; Tolfenamic Acid M5A; Tolfenamic Acid M5B; N-(2-Carboxy-3-Chlorophenyl)-Anthranilic Acid; N-(2-Methyl-3-Chloro-4-Metoxyphenyl)-Anthranilic Acid; Telmisartan; Telmisartan Glucuronide; trimethylamine; thiomethyl-conjugate-acetaminophen; Trimethylamine N-oxide; Tolcapone; Tolcapone N-Acetyl Amino Metabolite; Tolcapone N-Acetyl Amino Glucuronide; Tolcapone Amine Derivative; Tolcapone Amine Glucuronide; Tolcapone 3-Beta-D-Glucuronide; Tempol 1-O-Glucuronide And 4-O-Glucoside; Tempol 4-O-Glucoside; Tempol 4-O-Glucuronide; Tempol Hydroxylamine; Trehalose; L-tryptophan; thiomethyl-sulphoxide-acetaminophen-glucuronide; thiosulfate(2-); tetradecanoate (n-C14:0); L-tyrosine; uracil; Uridine; L-valine; Xanthine; xanthosine; aldehydo-D-xylose; Zinc.

Subsystem: Exchange/demand reaction